The Consensus Genome-Scale Metabolic Model of Yeast (hongzhonglu/digital_cell_course): Porphyrin and chlorophyll metabolism
Organism: Saccharomyces cerevisiae S288C
12 reactions and 20 genes.

reaction | equation | compartment | EC | gene rule | PMID
r_0081: 5-aminolevulinate synthase | H+ + L-glycine + succinyl-CoA => 5-aminolevulinate + CO2 + CoA | mitochondrion | 2.3.1.37 | HEM1 | -
r_0935: porphobilinogen synthase | 2 5-aminolevulinate => H+ + 2 H2O + porphobilinogen | cytoplasm | 4.2.1.24 | HEM2 | -
r_0557: hydroxymethylbilane synthase | H2O + 4 porphobilinogen => 4 ammonium + preuroporphyrinogen | cytoplasm | 2.5.1.61 | HEM3 | -
r_1083: uroporphyrinogen-III synthase | preuroporphyrinogen => H2O + uroporphyrinogen III | cytoplasm | 4.2.1.75 | HEM4 | -
r_1081: uroporphyrinogen decarboxylase (uroporphyrinogen III) | 4 H+ + uroporphyrinogen III => 4 CO2 + coproporphyrinogen III | cytoplasm | 4.1.1.37 | HEM12 | -
r_0304: coproporphyrinogen oxidase (O2 required) | coproporphyrinogen III + 2 H+ + oxygen => 2 CO2 + 2 H2O + protoporphyrinogen | cytoplasm | 1.3.3.3 | HEM13 | -
r_0942: protoporphyrinogen oxidase | 3 oxygen + 2 protoporphyrinogen => 6 H2O + 2 protoporphyrin | mitochondrion | 1.3.3.4 | HEM14 | -
r_0436: ferrochelatase | iron(2+) + protoporphyrin => ferroheme b + 2 H+ | mitochondrion | 4.99.1.1 | HEM15 | -
r_0531: Heme O synthase | farnesyl diphosphate + ferroheme b + H2O => diphosphate + heme o | mitochondrion | 2.5.1.- | COX10 | 11788607
r_0530: heme O monooxygenase | heme o + NADH + oxygen => H2O + heme a + NAD | mitochondrion | 1.18.1.6 | COX15 or (ARH1 and YAH1) | 11788607
r_4217: Fe(II):oxygen oxidoreductase; Fe2+:oxygen oxidoreductase | 4 H+ + 4 iron(2+) + oxygen <=> 2 H2O + 4 iron(3+) | mitochondrion | 1.16.3.1 | YFH1 | -
r_4275: Fe(II):NADP+ oxidoreductase | NADPH [cytoplasm] + 2 iron(3+) [extracellular] <=> H+ [cytoplasm] + 2 iron(2+) [cytoplasm] + NADP(+) [cytoplasm] | several | 1.16.1.7 | FRE8 or FRE2 or FRE1 or FRE4 or FRE7 or FRE3 or FRE5 | -

Genes: HEM1, HEM13, HEM15, COX15, ARH1, YAH1, COX10, HEM3, HEM2, HEM14, HEM12, HEM4, YFH1, FRE8, FRE2, FRE1, FRE4, FRE7, FRE3, FRE5